Gut microbiome atlas model msp_1444: Propanoate metabolism
Organism: Ruminococcaceae bacterium D5 (metagenomic species pangenome msp_1444)
5 reactions.
The model file names no subsystems; reactions are grouped by the subsystem or pathway that their identifiers have in BiGG, VMH, KEGG or MetaCyc, so a group may be only a fragment of its pathway.

1. Malonyl-CoA:pyruvate carboxyltransferase, EC 2.1.3.1
   Pyruvate + Malonyl-CoA <-> Acetyl-CoA + Oxaloacetate  (cytosol)

2. (S)-2-Methyl-3-oxopropanoyl-CoA:pyruvate carboxyltransferase, EC 2.1.3.1
   Pyruvate + D-methylmalonyl-CoA <-> Oxaloacetate + Propionyl-CoA  (cytosol)

3. 2-Hydroxybutyrate:NAD+ oxidoreductase, EC 1.1.1.27
   NADH + H+ + 2-Oxobutyrate -> NAD + 2-Hydroxybutyrate  (cytosol)

4. ATP:acetate phosphotransferase, EC 2.7.2.1, 2.7.2.15
   ADP + Propionyl phosphate -> ATP + H+ + Propionate  (cytosol)

5. Propane-1,3-diol:NAD+ 1-oxidoreductase, EC 1.1.1.202
   NADH + H+ + Propanal -> NAD + Optal  (cytosol)